A KEGG organism pathway
Organism: Bacillus subtilis subsp. subtilis 6051-HGW (Prokaryotes > Bacteria > Bacilli > Bacillus)
Derived from the reference map by orthology, which does not show that the pathway is active here.

## Reaction sequence 1
1. Pyruvate => (S)-2-Acetolactate. (S)-2-Acetolactate + CO2 <=> 2 Pyruvate (R00226, EC 2.2.1.6). Catalysed by acetolactate synthase I/II/III large subunit: ilvB (BSU6051_28310), alsS (BSU6051_36010); acetolactate synthase I/III small subunit: ilvH (BSU6051_28300).
2. (S)-2-Acetolactate <=> 3-Hydroxy-3-methyl-2-oxobutanoic acid (R05071, EC 1.1.1.86). Catalysed by ketol-acid reductoisomerase: ilvC (BSU6051_28290).
3. 3-Hydroxy-3-methyl-2-oxobutanoic acid <=> (R)-2,3-Dihydroxy-3-methylbutanoate. (R)-2,3-Dihydroxy-3-methylbutanoate + NADP+ <=> 3-Hydroxy-3-methyl-2-oxobutanoic acid + NADPH + H+ (R04440, EC 1.1.1.86). Catalysed by ketol-acid reductoisomerase: ilvC.
Alternative to steps 2-3: (S)-2-Acetolactate => (R)-2,3-Dihydroxy-3-methylbutanoate. (R)-2,3-Dihydroxy-3-methylbutanoate + NADP+ <=> (S)-2-Acetolactate + NADPH + H+ (R04439, EC 1.1.1.86). Catalysed by ketol-acid reductoisomerase: ilvC.
4. (R)-2,3-Dihydroxy-3-methylbutanoate => 3-Methyl-2-oxobutanoic acid. (R)-2,3-Dihydroxy-3-methylbutanoate <=> 3-Methyl-2-oxobutanoic acid + H2O (R04441, EC 4.2.1.9). Catalysed by dihydroxy-acid dehydratase: ilvD (BSU6051_21870).
5. 3-Methyl-2-oxobutanoic acid => L-Valine. L-Valine + 2-Oxoglutarate <=> 3-Methyl-2-oxobutanoic acid + L-Glutamate (R01214, EC 2.6.1.42). Catalysed by branched-chain amino acid aminotransferase: ilvE (BSU6051_02390), ilvK (BSU6051_38550).
6. New starting compound: 2-Oxobutanoate => (S)-2-Aceto-2-hydroxybutanoate. Pyruvate + 2-Oxobutanoate <=> (S)-2-Aceto-2-hydroxybutanoate + CO2 (R08648, EC 2.2.1.6). Catalysed by acetolactate synthase I/II/III large subunit: ilvB, alsS; acetolactate synthase I/III small subunit: ilvH.
7. (S)-2-Aceto-2-hydroxybutanoate <=> (R)-3-Hydroxy-3-methyl-2-oxopentanoate (R05069, EC 1.1.1.86). Catalysed by ketol-acid reductoisomerase: ilvC.
8. (R)-3-Hydroxy-3-methyl-2-oxopentanoate <=> (R)-2,3-Dihydroxy-3-methylpentanoate. (R)-2,3-Dihydroxy-3-methylpentanoate + NADP+ <=> (R)-3-Hydroxy-3-methyl-2-oxopentanoate + NADPH + H+ (R05068, EC 1.1.1.86). Catalysed by ketol-acid reductoisomerase: ilvC.
9. (R)-2,3-Dihydroxy-3-methylpentanoate => (S)-3-Methyl-2-oxopentanoic acid. (R)-2,3-Dihydroxy-3-methylpentanoate <=> (S)-3-Methyl-2-oxopentanoic acid + H2O (R05070, EC 4.2.1.9). Catalysed by dihydroxy-acid dehydratase: ilvD.
10. (S)-3-Methyl-2-oxopentanoic acid => L-Isoleucine. L-Isoleucine + 2-Oxoglutarate <=> (S)-3-Methyl-2-oxopentanoic acid + L-Glutamate (R02199, EC 2.6.1.42). Catalysed by branched-chain amino acid aminotransferase: ilvE, ilvK.

## Reaction sequence 2
1. 3-Methyl-2-oxobutanoic acid + Acetyl-CoA => alpha-Isopropylmalate. alpha-Isopropylmalate + CoA <=> Acetyl-CoA + 3-Methyl-2-oxobutanoic acid + H2O (R01213, EC 2.3.3.13). Catalysed by 2-isopropylmalate synthase: leuA (BSU6051_28280).
2. alpha-Isopropylmalate <=> (2R,3S)-3-Isopropylmalate. alpha-Isopropylmalate <=> 2-Isopropylmaleate + H2O (R03968, EC 4.2.1.33). Catalysed by 3-isopropylmalate/(R)-2-methylmalate dehydratase large subunit: leuC (BSU6051_28260); 3-isopropylmalate/(R)-2-methylmalate dehydratase small subunit: leuD (BSU6051_28250). Then: (2R,3S)-3-Isopropylmalate <=> 2-Isopropylmaleate + H2O (R04001, EC 4.2.1.33). Catalysed by 3-isopropylmalate/(R)-2-methylmalate dehydratase large subunit: leuC; 3-isopropylmalate/(R)-2-methylmalate dehydratase small subunit: leuD.
3. (2R,3S)-3-Isopropylmalate => 4-Methyl-2-oxopentanoate. (2R,3S)-3-Isopropylmalate + NAD+ <=> (2S)-2-Isopropyl-3-oxosuccinate + NADH + H+ (R04426, EC 1.1.1.85). Catalysed by 3-isopropylmalate dehydrogenase: leuB (BSU6051_28270). Then: 4-Methyl-2-oxopentanoate + CO2 <=> (2S)-2-Isopropyl-3-oxosuccinate (R01652). Non-enzymatic.

## Reaction sequence 3 (genes listed for only part of it)
1. Pyruvate => (R)-2-Methylmalate. Reaction R07399. No gene is listed for this step.
2. (R)-2-Methylmalate => 2-Methylmaleate. (R)-2-Methylmalate <=> 2-Methylmaleate + H2O (R03896, EC 4.2.1.35). Catalysed by 3-isopropylmalate/(R)-2-methylmalate dehydratase large subunit: leuC; 3-isopropylmalate/(R)-2-methylmalate dehydratase small subunit: leuD.
3. 2-Methylmaleate => D-erythro-3-Methylmalate. 2-Methylmaleate + H2O <=> D-erythro-3-Methylmalate (R03898, EC 4.2.1.35). Catalysed by 3-isopropylmalate/(R)-2-methylmalate dehydratase large subunit: leuC; 3-isopropylmalate/(R)-2-methylmalate dehydratase small subunit: leuD.
4. D-erythro-3-Methylmalate => 2-Oxobutanoate. 2-Oxobutanoate + CO2 + NADH + H+ <=> D-erythro-3-Methylmalate + NAD+ (R00994, EC 1.1.1.85). Catalysed by 3-isopropylmalate dehydrogenase: leuB.

## Further reactions
L-Threonine => 2-Oxobutanoate. L-Threonine <=> 2-Oxobutanoate + Ammonia (R00996, EC 4.3.1.19). Catalysed by threonine dehydratase: ilvA (BSU6051_21770).
3-Methyl-2-oxobutanoic acid => L-Valine. L-Valine + H2O + NAD+ <=> 3-Methyl-2-oxobutanoic acid + Ammonia + NADH + H+ (R01434, EC 1.4.1.9). Catalysed by leucine dehydrogenase: bcd (BSU6051_24080).
(S)-3-Methyl-2-oxopentanoic acid => L-Isoleucine. L-Isoleucine + NAD+ + H2O <=> (S)-3-Methyl-2-oxopentanoic acid + Ammonia + NADH + H+ (R02196, EC 1.4.1.9). Catalysed by leucine dehydrogenase: bcd.
L-Leucine <=> 4-Methyl-2-oxopentanoate. L-Leucine + H2O + NAD+ <=> 4-Methyl-2-oxopentanoate + Ammonia + NADH + H+ (R01088, EC 1.4.1.9). Catalysed by leucine dehydrogenase: bcd.
L-Leucine <=> 4-Methyl-2-oxopentanoate. L-Leucine + 2-Oxoglutarate <=> 4-Methyl-2-oxopentanoate + L-Glutamate (R01090, EC 2.6.1.42). Catalysed by branched-chain amino acid aminotransferase: ilvE, ilvK.

This pathway is Valine, leucine and isoleucine biosynthesis - Bacillus subtilis subsp. subtilis 6051-HGW.
KEGG pathway bsh00290
Class: Metabolism > Amino acid metabolism

## Modules complete in this genome
Valine/isoleucine biosynthesis, pyruvate => valine / 2-oxobutanoate => isoleucine (M00019)
Isoleucine biosynthesis, threonine => 2-oxobutanoate => isoleucine (M00570)
Leucine biosynthesis, 2-oxoisovalerate => 2-oxoisocaproate (M00432)
